AGORA2 Escherichia coli chi7122: Purine catabolism
Organism: Escherichia coli chi7122
17 reactions and 25 genes.

reaction | equation | compartment | EC | gene rule | PMID
5AIZCDC: 5aizc decarboxylase | 5-amino-1-(5-phospho-D-ribosyl)imidazole-4-carboxylate + H+ -> 5-amino-1-(5-phospho-D-ribosyl)imidazole + CO2 | cytosol | 4.1.1.21 | (BN16_RS19080 and BN16_RS19075) or BN16_RS19080 or BN16_RS19075 | -
5HISAH: 5-Hydroxyisourate amidohydrolase | 5-Hydroxyisourate + H2O <-> 5-Hydroxy-2-oxo-4-ureido-2,5-dihydro-1H-imidazole-5-carboxylate + H+ | cytosol | - | WP_000126556.1 or BN16_RS16105 | -
ADA: Adenosine Deaminase | Adenosine + H2O + H+ -> Inosine + Ammonium | cytosol | 3.5.4.4 | BN16_RS13660 or WP_000567478.1 | -
PUNP5: Purine-Nucleoside Phosphorylase (Inosine) | Inosine + phosphate <-> Hypoxanthine + alpha-D-Ribose 1-phosphate | cytosol | 2.4.2.1, 2.4.2.15 | BN16_RS00105 or BN16_RS09765 or (WP_000224877.1 or WP_000084573.1) | -
PUNP6: Purine-Nucleoside Phosphorylase (Deoxyinosine) | Deoxyinosine + phosphate <-> 2-Deoxy-D-ribose 1-phosphate + Hypoxanthine | cytosol | 2.4.2.1, 2.4.2.4 | BN16_RS00105 or BN16_RS09765 or (WP_000224877.1 or WP_000084573.1) | -
PUNP2: Purine-Nucleoside Phosphorylase (Deoxyadenosine) | 2-deoxyadenosine + phosphate <-> 2-Deoxy-D-ribose 1-phosphate + Adenine | cytosol | 2.4.2.1 | BN16_RS00105 or BN16_RS09765 or (WP_000084573.1 or WP_000224877.1) | -
PUNP4: Purine-Nucleoside Phosphorylase (Deoxyguanosine) | Deoxyguanosine + phosphate <-> 2-Deoxy-D-ribose 1-phosphate + Guanine | cytosol | 2.4.2.1, 2.4.2.4 | BN16_RS00105 or BN16_RS09765 or (WP_000224877.1 or WP_000084573.1) | -
GUAD: Guanine Deaminase | Guanine + H2O + H+ -> Ammonium + Xanthine | cytosol | 3.5.4.3 | (WP_001299798.1 or BN16_RS07575) or (WP_000567478.1 or BN16_RS13660) | -
XPPTr: Xanthine phosphoribosyltransferase, reversible | Diphosphate + Xanthosine 5-phosphate <-> 5-Phospho-alpha-D-ribose 1-diphosphate + Xanthine | cytosol | 2.4.2.22, 2.4.2.8 | BN16_RS20825 or BN16_RS20315 or WP_001291992.1 | -
r0502: Xanthine:NAD+ Oxidoreductase | H2O + NAD+ + Xanthine -> H+ + NADH + Urate | cytosol | 1.17.1.4 | BN16_RS20135 or (BN16_RS07660 and BN16_RS07650 and BN16_RS07655) | -
PUNP3: Purine-Nucleoside Phosphorylase (Guanosine) | Guanosine + phosphate <-> Guanine + alpha-D-Ribose 1-phosphate | cytosol | 2.4.2.1, 2.4.2.15 | BN16_RS00105 or BN16_RS09765 or (WP_000224877.1 or WP_000084573.1) | -
PNSDOPRT: Purine nucleoside:orthophosphate ribosyltransferase | Nebularine + phosphate <-> Purine + alpha-D-Ribose 1-phosphate | cytosol | - | WP_000084573.1 or WP_000224877.1 | -
ADNUC: adenosine hydrolase | Adenosine + H2O -> Adenine + D-ribose | cytosol | 3.2.2.8 | BN16_RS21275 or BN16_RS11220 | -
ALLTN: allantoinase | Allantoin + H2O -> allantoate + H+ | cytosol | 3.5.2.5 | BN16_RS19130 | -
NTD11: 5-Nucleotidase (IMP) | H2O + IMP -> Inosine + phosphate | cytosol | 3.1.3.5, 3.1.3.99 | BN16_RS19250 | -
URDGLYCD: ureidoglycolate dehydrogenase | NAD+ + (-)-Ureidoglycolate -> H+ + NADH + Oxalureate | cytosol | 1.1.1.154 | (BN16_RS19105 or WP_000700769.1) or (BN16_RS19105 or WP_000700769.1) | -
URDGLYCR: (S)-urdglyc[c]:nad[c]P+ oxidoreductase | NADP+ + (-)-Ureidoglycolate <-> H+ + NADPH + Oxalureate | cytosol | 1.1.1.154 | (WP_000700769.1 or BN16_RS19105) or (BN16_RS19105 or WP_000700769.1) | -